Reactions with no subsystem in an organism or community that the file does not name (part 111 of 113)
Subsystem of modelKMX_BGL (edkerk/pcSecYeastSpecies), a genome-scale metabolic model of an organism or community that the file does not name. It holds 17128 reactions and 738 genes.

- 137 ATP + 274 H2O + 137 GTP + Val-tRNA(Val) + Ile-tRNA(Ile) + 3 Leu-tRNA(Leu) + 3 Met-tRNA(Met) + 5 His-tRNA(His) + 2 Tyr-tRNA(Tyr) + 11 Ala-tRNA(Ala) + 4 Asn-tRNA(Asn) + Gln-tRNA(Gln) + 3 Gly-tRNA(Gly) + 15 Lys-tRNA(Lys) + 3 Phe-tRNA(Phe) + 2 Pro-tRNA(Pro) + 2 Ser-tRNA(Ser) + 4 Thr-tRNA(Thr) + Asp-tRNA(Asp) + 4 s_0428 + 3 s_0748 -> 274 H+ + 137 ADP + 274 phosphate + 137 GDP + tRNA(Val), cytoplasmic + tRNA(Ile), cytoplasmic + 3 tRNA(Leu), cytoplasmic + 3 tRNA(Met), cytoplasmic + 5 tRNA(His), cytoplasmic + 2 tRNA(Tyr), cytoplasmic + 11 tRNA(Ala), cytoplasmic + 4 tRNA(Asn), cytoplasmic + tRNA(Gln), cytoplasmic + 3 tRNA(Gly), cytoplasmic + 15 tRNA(Lys), cytoplasmic + 3 tRNA(Phe), cytoplasmic + 2 tRNA(Pro), cytoplasmic + 2 tRNA(Ser), cytoplasmic + 4 tRNA(Thr), cytoplasmic + tRNA(Asp), cytoplasmic + 4 s_1583 + 3 s_1591 + KLMA 50474 peptide in the cytoplasm. r_KLMA_50474_peptide_translation, no gene assigned.
- 1875 ATP + 3750 H2O + 1875 GTP + 75 Val-tRNA(Val) + 55 Ile-tRNA(Ile) + 97 Leu-tRNA(Leu) + 19 Trp-tRNA(Trp) + 19 Met-tRNA(Met) + 13 Cys-tRNA(Cys) + 20 His-tRNA(His) + 17 Tyr-tRNA(Tyr) + 47 Ala-tRNA(Ala) + 38 Asn-tRNA(Asn) + 34 Gln-tRNA(Gln) + 55 Gly-tRNA(Gly) + 85 Lys-tRNA(Lys) + 38 Phe-tRNA(Phe) + 20 Pro-tRNA(Pro) + 78 Ser-tRNA(Ser) + 56 Thr-tRNA(Thr) + 67 Asp-tRNA(Asp) + 36 s_0428 + 68 s_0748 -> 3750 H+ + 1875 ADP + 3750 phosphate + 1875 GDP + 75 tRNA(Val), cytoplasmic + 55 tRNA(Ile), cytoplasmic + 97 tRNA(Leu), cytoplasmic + 19 tRNA(Trp), cytoplasmic + 19 tRNA(Met), cytoplasmic + 13 tRNA(Cys), cytoplasmic + 20 tRNA(His), cytoplasmic + 17 tRNA(Tyr), cytoplasmic + 47 tRNA(Ala), cytoplasmic + 38 tRNA(Asn), cytoplasmic + 34 tRNA(Gln), cytoplasmic + 55 tRNA(Gly), cytoplasmic + 85 tRNA(Lys), cytoplasmic + 38 tRNA(Phe), cytoplasmic + 20 tRNA(Pro), cytoplasmic + 78 tRNA(Ser), cytoplasmic + 56 tRNA(Thr), cytoplasmic + 67 tRNA(Asp), cytoplasmic + 36 s_1583 + 68 s_1591 + KLMA 50487 peptide in the cytoplasm. r_KLMA_50487_peptide_translation, no gene assigned.
- 305 ATP + 610 H2O + 305 GTP + 9 Val-tRNA(Val) + 9 Ile-tRNA(Ile) + 14 Leu-tRNA(Leu) + 2 Met-tRNA(Met) + 4 Cys-tRNA(Cys) + 5 His-tRNA(His) + 5 Tyr-tRNA(Tyr) + 5 Ala-tRNA(Ala) + 5 Asn-tRNA(Asn) + 7 Gln-tRNA(Gln) + 13 Gly-tRNA(Gly) + 25 Lys-tRNA(Lys) + 4 Phe-tRNA(Phe) + 4 Pro-tRNA(Pro) + 7 Ser-tRNA(Ser) + 12 Thr-tRNA(Thr) + 8 Asp-tRNA(Asp) + 7 s_0428 + 7 s_0748 -> 610 H+ + 305 ADP + 610 phosphate + 305 GDP + 9 tRNA(Val), cytoplasmic + 9 tRNA(Ile), cytoplasmic + 14 tRNA(Leu), cytoplasmic + 2 tRNA(Met), cytoplasmic + 4 tRNA(Cys), cytoplasmic + 5 tRNA(His), cytoplasmic + 5 tRNA(Tyr), cytoplasmic + 5 tRNA(Ala), cytoplasmic + 5 tRNA(Asn), cytoplasmic + 7 tRNA(Gln), cytoplasmic + 13 tRNA(Gly), cytoplasmic + 25 tRNA(Lys), cytoplasmic + 4 tRNA(Phe), cytoplasmic + 4 tRNA(Pro), cytoplasmic + 7 tRNA(Ser), cytoplasmic + 12 tRNA(Thr), cytoplasmic + 8 tRNA(Asp), cytoplasmic + 7 s_1583 + 7 s_1591 + KLMA 50559 peptide in the cytoplasm. r_KLMA_50559_peptide_translation, no gene assigned.
- 1521 ATP + 3042 H2O + 1521 GTP + 32 Val-tRNA(Val) + 44 Ile-tRNA(Ile) + 57 Leu-tRNA(Leu) + 2 Trp-tRNA(Trp) + 17 Met-tRNA(Met) + 6 Cys-tRNA(Cys) + 16 His-tRNA(His) + 26 Tyr-tRNA(Tyr) + 23 Ala-tRNA(Ala) + 55 Asn-tRNA(Asn) + 32 Gln-tRNA(Gln) + 42 Gly-tRNA(Gly) + 75 Lys-tRNA(Lys) + 28 Phe-tRNA(Phe) + 26 Pro-tRNA(Pro) + 66 Ser-tRNA(Ser) + 42 Thr-tRNA(Thr) + 61 Asp-tRNA(Asp) + 37 s_0428 + 73 s_0748 -> 3042 H+ + 1521 ADP + 3042 phosphate + 1521 GDP + 32 tRNA(Val), cytoplasmic + 44 tRNA(Ile), cytoplasmic + 57 tRNA(Leu), cytoplasmic + 2 tRNA(Trp), cytoplasmic + 17 tRNA(Met), cytoplasmic + 6 tRNA(Cys), cytoplasmic + 16 tRNA(His), cytoplasmic + 26 tRNA(Tyr), cytoplasmic + 23 tRNA(Ala), cytoplasmic + 55 tRNA(Asn), cytoplasmic + 32 tRNA(Gln), cytoplasmic + 42 tRNA(Gly), cytoplasmic + 75 tRNA(Lys), cytoplasmic + 28 tRNA(Phe), cytoplasmic + 26 tRNA(Pro), cytoplasmic + 66 tRNA(Ser), cytoplasmic + 42 tRNA(Thr), cytoplasmic + 61 tRNA(Asp), cytoplasmic + 37 s_1583 + 73 s_1591 + KLMA 50616 peptide in the cytoplasm. r_KLMA_50616_peptide_translation, no gene assigned.
- 1231 ATP + 2462 H2O + 1231 GTP + 17 Val-tRNA(Val) + 29 Ile-tRNA(Ile) + 44 Leu-tRNA(Leu) + 5 Trp-tRNA(Trp) + 15 Met-tRNA(Met) + 7 Cys-tRNA(Cys) + 10 His-tRNA(His) + 26 Tyr-tRNA(Tyr) + 36 Ala-tRNA(Ala) + 48 Asn-tRNA(Asn) + 19 Gln-tRNA(Gln) + 17 Gly-tRNA(Gly) + 76 Lys-tRNA(Lys) + 25 Phe-tRNA(Phe) + 6 Pro-tRNA(Pro) + 58 Ser-tRNA(Ser) + 31 Thr-tRNA(Thr) + 59 Asp-tRNA(Asp) + 28 s_0428 + 59 s_0748 -> 2462 H+ + 1231 ADP + 2462 phosphate + 1231 GDP + 17 tRNA(Val), cytoplasmic + 29 tRNA(Ile), cytoplasmic + 44 tRNA(Leu), cytoplasmic + 5 tRNA(Trp), cytoplasmic + 15 tRNA(Met), cytoplasmic + 7 tRNA(Cys), cytoplasmic + 10 tRNA(His), cytoplasmic + 26 tRNA(Tyr), cytoplasmic + 36 tRNA(Ala), cytoplasmic + 48 tRNA(Asn), cytoplasmic + 19 tRNA(Gln), cytoplasmic + 17 tRNA(Gly), cytoplasmic + 76 tRNA(Lys), cytoplasmic + 25 tRNA(Phe), cytoplasmic + 6 tRNA(Pro), cytoplasmic + 58 tRNA(Ser), cytoplasmic + 31 tRNA(Thr), cytoplasmic + 59 tRNA(Asp), cytoplasmic + 28 s_1583 + 59 s_1591 + KLMA 50618 peptide in the cytoplasm. r_KLMA_50618_peptide_translation, no gene assigned.
- 1813 ATP + 3626 H2O + 1813 GTP + 36 Val-tRNA(Val) + 68 Ile-tRNA(Ile) + 110 Leu-tRNA(Leu) + 7 Trp-tRNA(Trp) + 30 Met-tRNA(Met) + 6 Cys-tRNA(Cys) + 20 His-tRNA(His) + 40 Tyr-tRNA(Tyr) + 33 Ala-tRNA(Ala) + 62 Asn-tRNA(Asn) + 26 Gln-tRNA(Gln) + 33 Gly-tRNA(Gly) + 59 Lys-tRNA(Lys) + 64 Phe-tRNA(Phe) + 29 Pro-tRNA(Pro) + 66 Ser-tRNA(Ser) + 45 Thr-tRNA(Thr) + 55 Asp-tRNA(Asp) + 50 s_0428 + 67 s_0748 -> 3626 H+ + 1813 ADP + 3626 phosphate + 1813 GDP + 36 tRNA(Val), cytoplasmic + 68 tRNA(Ile), cytoplasmic + 110 tRNA(Leu), cytoplasmic + 7 tRNA(Trp), cytoplasmic + 30 tRNA(Met), cytoplasmic + 6 tRNA(Cys), cytoplasmic + 20 tRNA(His), cytoplasmic + 40 tRNA(Tyr), cytoplasmic + 33 tRNA(Ala), cytoplasmic + 62 tRNA(Asn), cytoplasmic + 26 tRNA(Gln), cytoplasmic + 33 tRNA(Gly), cytoplasmic + 59 tRNA(Lys), cytoplasmic + 64 tRNA(Phe), cytoplasmic + 29 tRNA(Pro), cytoplasmic + 66 tRNA(Ser), cytoplasmic + 45 tRNA(Thr), cytoplasmic + 55 tRNA(Asp), cytoplasmic + 50 s_1583 + 67 s_1591 + KLMA 60008 peptide in the cytoplasm. r_KLMA_60008_peptide_translation, no gene assigned.
- 325 ATP + 650 H2O + 325 GTP + 7 Val-tRNA(Val) + 7 Ile-tRNA(Ile) + 19 Leu-tRNA(Leu) + 5 Met-tRNA(Met) + 3 His-tRNA(His) + 3 Tyr-tRNA(Tyr) + 9 Ala-tRNA(Ala) + 6 Asn-tRNA(Asn) + 13 Gln-tRNA(Gln) + 12 Gly-tRNA(Gly) + 21 Lys-tRNA(Lys) + Phe-tRNA(Phe) + 5 Pro-tRNA(Pro) + 15 Ser-tRNA(Ser) + 9 Thr-tRNA(Thr) + 5 Asp-tRNA(Asp) + 11 s_0428 + 11 s_0748 -> 650 H+ + 325 ADP + 650 phosphate + 325 GDP + 7 tRNA(Val), cytoplasmic + 7 tRNA(Ile), cytoplasmic + 19 tRNA(Leu), cytoplasmic + 5 tRNA(Met), cytoplasmic + 3 tRNA(His), cytoplasmic + 3 tRNA(Tyr), cytoplasmic + 9 tRNA(Ala), cytoplasmic + 6 tRNA(Asn), cytoplasmic + 13 tRNA(Gln), cytoplasmic + 12 tRNA(Gly), cytoplasmic + 21 tRNA(Lys), cytoplasmic + tRNA(Phe), cytoplasmic + 5 tRNA(Pro), cytoplasmic + 15 tRNA(Ser), cytoplasmic + 9 tRNA(Thr), cytoplasmic + 5 tRNA(Asp), cytoplasmic + 11 s_1583 + 11 s_1591 + KLMA 60025 peptide in the cytoplasm. r_KLMA_60025_peptide_translation, no gene assigned.
- 369 ATP + 738 H2O + 369 GTP + 14 Val-tRNA(Val) + 9 Ile-tRNA(Ile) + 20 Leu-tRNA(Leu) + 2 Trp-tRNA(Trp) + 6 Met-tRNA(Met) + 2 Cys-tRNA(Cys) + 9 His-tRNA(His) + 9 Tyr-tRNA(Tyr) + 8 Ala-tRNA(Ala) + 6 Asn-tRNA(Asn) + 10 Gln-tRNA(Gln) + 5 Gly-tRNA(Gly) + 18 Lys-tRNA(Lys) + 5 Phe-tRNA(Phe) + 5 Pro-tRNA(Pro) + 8 Ser-tRNA(Ser) + 11 Thr-tRNA(Thr) + 14 Asp-tRNA(Asp) + 15 s_0428 + 8 s_0748 -> 738 H+ + 369 ADP + 738 phosphate + 369 GDP + 14 tRNA(Val), cytoplasmic + 9 tRNA(Ile), cytoplasmic + 20 tRNA(Leu), cytoplasmic + 2 tRNA(Trp), cytoplasmic + 6 tRNA(Met), cytoplasmic + 2 tRNA(Cys), cytoplasmic + 9 tRNA(His), cytoplasmic + 9 tRNA(Tyr), cytoplasmic + 8 tRNA(Ala), cytoplasmic + 6 tRNA(Asn), cytoplasmic + 10 tRNA(Gln), cytoplasmic + 5 tRNA(Gly), cytoplasmic + 18 tRNA(Lys), cytoplasmic + 5 tRNA(Phe), cytoplasmic + 5 tRNA(Pro), cytoplasmic + 8 tRNA(Ser), cytoplasmic + 11 tRNA(Thr), cytoplasmic + 14 tRNA(Asp), cytoplasmic + 15 s_1583 + 8 s_1591 + KLMA 60062 peptide in the cytoplasm. r_KLMA_60062_peptide_translation, no gene assigned.
- 511 ATP + 1022 H2O + 511 GTP + 20 Val-tRNA(Val) + 17 Ile-tRNA(Ile) + 18 Leu-tRNA(Leu) + 5 Trp-tRNA(Trp) + 3 Met-tRNA(Met) + Cys-tRNA(Cys) + 4 His-tRNA(His) + 10 Tyr-tRNA(Tyr) + 32 Ala-tRNA(Ala) + 10 Asn-tRNA(Asn) + 12 Gln-tRNA(Gln) + 12 Gly-tRNA(Gly) + 8 Lys-tRNA(Lys) + 5 Phe-tRNA(Phe) + 16 Pro-tRNA(Pro) + 14 Ser-tRNA(Ser) + 15 Thr-tRNA(Thr) + 12 Asp-tRNA(Asp) + 15 s_0428 + 26 s_0748 -> 1022 H+ + 511 ADP + 1022 phosphate + 511 GDP + 20 tRNA(Val), cytoplasmic + 17 tRNA(Ile), cytoplasmic + 18 tRNA(Leu), cytoplasmic + 5 tRNA(Trp), cytoplasmic + 3 tRNA(Met), cytoplasmic + tRNA(Cys), cytoplasmic + 4 tRNA(His), cytoplasmic + 10 tRNA(Tyr), cytoplasmic + 32 tRNA(Ala), cytoplasmic + 10 tRNA(Asn), cytoplasmic + 12 tRNA(Gln), cytoplasmic + 12 tRNA(Gly), cytoplasmic + 8 tRNA(Lys), cytoplasmic + 5 tRNA(Phe), cytoplasmic + 16 tRNA(Pro), cytoplasmic + 14 tRNA(Ser), cytoplasmic + 15 tRNA(Thr), cytoplasmic + 12 tRNA(Asp), cytoplasmic + 15 s_1583 + 26 s_1591 + KLMA 60069 peptide in the cytoplasm. r_KLMA_60069_peptide_translation, no gene assigned.
- 4995 ATP + 9990 H2O + 4995 GTP + 150 Val-tRNA(Val) + 175 Ile-tRNA(Ile) + 323 Leu-tRNA(Leu) + 19 Trp-tRNA(Trp) + 51 Met-tRNA(Met) + 27 Cys-tRNA(Cys) + 47 His-tRNA(His) + 96 Tyr-tRNA(Tyr) + 126 Ala-tRNA(Ala) + 136 Asn-tRNA(Asn) + 96 Gln-tRNA(Gln) + 74 Gly-tRNA(Gly) + 174 Lys-tRNA(Lys) + 124 Phe-tRNA(Phe) + 76 Pro-tRNA(Pro) + 229 Ser-tRNA(Ser) + 126 Thr-tRNA(Thr) + 148 Asp-tRNA(Asp) + 125 s_0428 + 175 s_0748 -> 9990 H+ + 4995 ADP + 9990 phosphate + 4995 GDP + 150 tRNA(Val), cytoplasmic + 175 tRNA(Ile), cytoplasmic + 323 tRNA(Leu), cytoplasmic + 19 tRNA(Trp), cytoplasmic + 51 tRNA(Met), cytoplasmic + 27 tRNA(Cys), cytoplasmic + 47 tRNA(His), cytoplasmic + 96 tRNA(Tyr), cytoplasmic + 126 tRNA(Ala), cytoplasmic + 136 tRNA(Asn), cytoplasmic + 96 tRNA(Gln), cytoplasmic + 74 tRNA(Gly), cytoplasmic + 174 tRNA(Lys), cytoplasmic + 124 tRNA(Phe), cytoplasmic + 76 tRNA(Pro), cytoplasmic + 229 tRNA(Ser), cytoplasmic + 126 tRNA(Thr), cytoplasmic + 148 tRNA(Asp), cytoplasmic + 125 s_1583 + 175 s_1591 + KLMA 60122 peptide in the cytoplasm. r_KLMA_60122_peptide_translation, no gene assigned.
- 587 ATP + 1174 H2O + 587 GTP + 13 Val-tRNA(Val) + 18 Ile-tRNA(Ile) + 28 Leu-tRNA(Leu) + 2 Trp-tRNA(Trp) + 8 Met-tRNA(Met) + 2 Cys-tRNA(Cys) + 9 His-tRNA(His) + 10 Tyr-tRNA(Tyr) + 15 Ala-tRNA(Ala) + 19 Asn-tRNA(Asn) + 12 Gln-tRNA(Gln) + 13 Gly-tRNA(Gly) + 27 Lys-tRNA(Lys) + 14 Phe-tRNA(Phe) + 15 Pro-tRNA(Pro) + 19 Ser-tRNA(Ser) + 13 Thr-tRNA(Thr) + 15 Asp-tRNA(Asp) + 19 s_0428 + 22 s_0748 -> 1174 H+ + 587 ADP + 1174 phosphate + 587 GDP + 13 tRNA(Val), cytoplasmic + 18 tRNA(Ile), cytoplasmic + 28 tRNA(Leu), cytoplasmic + 2 tRNA(Trp), cytoplasmic + 8 tRNA(Met), cytoplasmic + 2 tRNA(Cys), cytoplasmic + 9 tRNA(His), cytoplasmic + 10 tRNA(Tyr), cytoplasmic + 15 tRNA(Ala), cytoplasmic + 19 tRNA(Asn), cytoplasmic + 12 tRNA(Gln), cytoplasmic + 13 tRNA(Gly), cytoplasmic + 27 tRNA(Lys), cytoplasmic + 14 tRNA(Phe), cytoplasmic + 15 tRNA(Pro), cytoplasmic + 19 tRNA(Ser), cytoplasmic + 13 tRNA(Thr), cytoplasmic + 15 tRNA(Asp), cytoplasmic + 19 s_1583 + 22 s_1591 + KLMA 60136 peptide in the cytoplasm. r_KLMA_60136_peptide_translation, no gene assigned.
- 715 ATP + 1430 H2O + 715 GTP + 19 Val-tRNA(Val) + 26 Ile-tRNA(Ile) + 24 Leu-tRNA(Leu) + 4 Trp-tRNA(Trp) + 12 Met-tRNA(Met) + 9 Cys-tRNA(Cys) + 12 His-tRNA(His) + 14 Tyr-tRNA(Tyr) + 22 Ala-tRNA(Ala) + 15 Asn-tRNA(Asn) + 16 Gln-tRNA(Gln) + 17 Gly-tRNA(Gly) + 33 Lys-tRNA(Lys) + 16 Phe-tRNA(Phe) + 17 Pro-tRNA(Pro) + 24 Ser-tRNA(Ser) + 13 Thr-tRNA(Thr) + 16 Asp-tRNA(Asp) + 17 s_0428 + 31 s_0748 -> 1430 H+ + 715 ADP + 1430 phosphate + 715 GDP + 19 tRNA(Val), cytoplasmic + 26 tRNA(Ile), cytoplasmic + 24 tRNA(Leu), cytoplasmic + 4 tRNA(Trp), cytoplasmic + 12 tRNA(Met), cytoplasmic + 9 tRNA(Cys), cytoplasmic + 12 tRNA(His), cytoplasmic + 14 tRNA(Tyr), cytoplasmic + 22 tRNA(Ala), cytoplasmic + 15 tRNA(Asn), cytoplasmic + 16 tRNA(Gln), cytoplasmic + 17 tRNA(Gly), cytoplasmic + 33 tRNA(Lys), cytoplasmic + 16 tRNA(Phe), cytoplasmic + 17 tRNA(Pro), cytoplasmic + 24 tRNA(Ser), cytoplasmic + 13 tRNA(Thr), cytoplasmic + 16 tRNA(Asp), cytoplasmic + 17 s_1583 + 31 s_1591 + KLMA 60146 peptide in the cytoplasm. r_KLMA_60146_peptide_translation, no gene assigned.
- 3379 ATP + 6758 H2O + 3379 GTP + 111 Val-tRNA(Val) + 131 Ile-tRNA(Ile) + 227 Leu-tRNA(Leu) + 25 Trp-tRNA(Trp) + 36 Met-tRNA(Met) + 21 Cys-tRNA(Cys) + 31 His-tRNA(His) + 61 Tyr-tRNA(Tyr) + 82 Ala-tRNA(Ala) + 121 Asn-tRNA(Asn) + 65 Gln-tRNA(Gln) + 45 Gly-tRNA(Gly) + 126 Lys-tRNA(Lys) + 84 Phe-tRNA(Phe) + 42 Pro-tRNA(Pro) + 153 Ser-tRNA(Ser) + 98 Thr-tRNA(Thr) + 86 Asp-tRNA(Asp) + 45 s_0428 + 99 s_0748 -> 6758 H+ + 3379 ADP + 6758 phosphate + 3379 GDP + 111 tRNA(Val), cytoplasmic + 131 tRNA(Ile), cytoplasmic + 227 tRNA(Leu), cytoplasmic + 25 tRNA(Trp), cytoplasmic + 36 tRNA(Met), cytoplasmic + 21 tRNA(Cys), cytoplasmic + 31 tRNA(His), cytoplasmic + 61 tRNA(Tyr), cytoplasmic + 82 tRNA(Ala), cytoplasmic + 121 tRNA(Asn), cytoplasmic + 65 tRNA(Gln), cytoplasmic + 45 tRNA(Gly), cytoplasmic + 126 tRNA(Lys), cytoplasmic + 84 tRNA(Phe), cytoplasmic + 42 tRNA(Pro), cytoplasmic + 153 tRNA(Ser), cytoplasmic + 98 tRNA(Thr), cytoplasmic + 86 tRNA(Asp), cytoplasmic + 45 s_1583 + 99 s_1591 + KLMA 60153 peptide in the cytoplasm. r_KLMA_60153_peptide_translation, no gene assigned.
- 881 ATP + 1762 H2O + 881 GTP + 22 Val-tRNA(Val) + 12 Ile-tRNA(Ile) + 31 Leu-tRNA(Leu) + 3 Trp-tRNA(Trp) + 7 Met-tRNA(Met) + 4 His-tRNA(His) + 3 Tyr-tRNA(Tyr) + 35 Ala-tRNA(Ala) + 10 Asn-tRNA(Asn) + 23 Gln-tRNA(Gln) + 21 Gly-tRNA(Gly) + 77 Lys-tRNA(Lys) + 6 Phe-tRNA(Phe) + 12 Pro-tRNA(Pro) + 42 Ser-tRNA(Ser) + 10 Thr-tRNA(Thr) + 29 Asp-tRNA(Asp) + 28 s_0428 + 65 s_0748 -> 1762 H+ + 881 ADP + 1762 phosphate + 881 GDP + 22 tRNA(Val), cytoplasmic + 12 tRNA(Ile), cytoplasmic + 31 tRNA(Leu), cytoplasmic + 3 tRNA(Trp), cytoplasmic + 7 tRNA(Met), cytoplasmic + 4 tRNA(His), cytoplasmic + 3 tRNA(Tyr), cytoplasmic + 35 tRNA(Ala), cytoplasmic + 10 tRNA(Asn), cytoplasmic + 23 tRNA(Gln), cytoplasmic + 21 tRNA(Gly), cytoplasmic + 77 tRNA(Lys), cytoplasmic + 6 tRNA(Phe), cytoplasmic + 12 tRNA(Pro), cytoplasmic + 42 tRNA(Ser), cytoplasmic + 10 tRNA(Thr), cytoplasmic + 29 tRNA(Asp), cytoplasmic + 28 s_1583 + 65 s_1591 + KLMA 60172 peptide in the cytoplasm. r_KLMA_60172_peptide_translation, no gene assigned.
- 1475 ATP + 2950 H2O + 1475 GTP + 71 Val-tRNA(Val) + 32 Ile-tRNA(Ile) + 78 Leu-tRNA(Leu) + 5 Trp-tRNA(Trp) + 14 Met-tRNA(Met) + 11 Cys-tRNA(Cys) + 10 His-tRNA(His) + 18 Tyr-tRNA(Tyr) + 63 Ala-tRNA(Ala) + 17 Asn-tRNA(Asn) + 31 Gln-tRNA(Gln) + 52 Gly-tRNA(Gly) + 46 Lys-tRNA(Lys) + 24 Phe-tRNA(Phe) + 28 Pro-tRNA(Pro) + 48 Ser-tRNA(Ser) + 36 Thr-tRNA(Thr) + 39 Asp-tRNA(Asp) + 60 s_0428 + 54 s_0748 -> 2950 H+ + 1475 ADP + 2950 phosphate + 1475 GDP + 71 tRNA(Val), cytoplasmic + 32 tRNA(Ile), cytoplasmic + 78 tRNA(Leu), cytoplasmic + 5 tRNA(Trp), cytoplasmic + 14 tRNA(Met), cytoplasmic + 11 tRNA(Cys), cytoplasmic + 10 tRNA(His), cytoplasmic + 18 tRNA(Tyr), cytoplasmic + 63 tRNA(Ala), cytoplasmic + 17 tRNA(Asn), cytoplasmic + 31 tRNA(Gln), cytoplasmic + 52 tRNA(Gly), cytoplasmic + 46 tRNA(Lys), cytoplasmic + 24 tRNA(Phe), cytoplasmic + 28 tRNA(Pro), cytoplasmic + 48 tRNA(Ser), cytoplasmic + 36 tRNA(Thr), cytoplasmic + 39 tRNA(Asp), cytoplasmic + 60 s_1583 + 54 s_1591 + KLMA 60179 peptide in the cytoplasm. r_KLMA_60179_peptide_translation, no gene assigned.
- 657 ATP + 1314 H2O + 657 GTP + 15 Val-tRNA(Val) + 20 Ile-tRNA(Ile) + 35 Leu-tRNA(Leu) + 8 Trp-tRNA(Trp) + 6 Met-tRNA(Met) + 6 Cys-tRNA(Cys) + 16 His-tRNA(His) + 10 Tyr-tRNA(Tyr) + 17 Ala-tRNA(Ala) + 9 Asn-tRNA(Asn) + 18 Gln-tRNA(Gln) + 10 Gly-tRNA(Gly) + 35 Lys-tRNA(Lys) + 14 Phe-tRNA(Phe) + 11 Pro-tRNA(Pro) + 15 Ser-tRNA(Ser) + 14 Thr-tRNA(Thr) + 27 Asp-tRNA(Asp) + 15 s_0428 + 27 s_0748 -> 1314 H+ + 657 ADP + 1314 phosphate + 657 GDP + 15 tRNA(Val), cytoplasmic + 20 tRNA(Ile), cytoplasmic + 35 tRNA(Leu), cytoplasmic + 8 tRNA(Trp), cytoplasmic + 6 tRNA(Met), cytoplasmic + 6 tRNA(Cys), cytoplasmic + 16 tRNA(His), cytoplasmic + 10 tRNA(Tyr), cytoplasmic + 17 tRNA(Ala), cytoplasmic + 9 tRNA(Asn), cytoplasmic + 18 tRNA(Gln), cytoplasmic + 10 tRNA(Gly), cytoplasmic + 35 tRNA(Lys), cytoplasmic + 14 tRNA(Phe), cytoplasmic + 11 tRNA(Pro), cytoplasmic + 15 tRNA(Ser), cytoplasmic + 14 tRNA(Thr), cytoplasmic + 27 tRNA(Asp), cytoplasmic + 15 s_1583 + 27 s_1591 + KLMA 60197 peptide in the cytoplasm. r_KLMA_60197_peptide_translation, no gene assigned.
- 473 ATP + 946 H2O + 473 GTP + 13 Val-tRNA(Val) + 11 Ile-tRNA(Ile) + 14 Leu-tRNA(Leu) + 6 Met-tRNA(Met) + 5 His-tRNA(His) + 6 Tyr-tRNA(Tyr) + 17 Ala-tRNA(Ala) + 8 Asn-tRNA(Asn) + 10 Gln-tRNA(Gln) + 13 Gly-tRNA(Gly) + 36 Lys-tRNA(Lys) + 9 Phe-tRNA(Phe) + 5 Pro-tRNA(Pro) + 26 Ser-tRNA(Ser) + 7 Thr-tRNA(Thr) + 17 Asp-tRNA(Asp) + 9 s_0428 + 24 s_0748 -> 946 H+ + 473 ADP + 946 phosphate + 473 GDP + 13 tRNA(Val), cytoplasmic + 11 tRNA(Ile), cytoplasmic + 14 tRNA(Leu), cytoplasmic + 6 tRNA(Met), cytoplasmic + 5 tRNA(His), cytoplasmic + 6 tRNA(Tyr), cytoplasmic + 17 tRNA(Ala), cytoplasmic + 8 tRNA(Asn), cytoplasmic + 10 tRNA(Gln), cytoplasmic + 13 tRNA(Gly), cytoplasmic + 36 tRNA(Lys), cytoplasmic + 9 tRNA(Phe), cytoplasmic + 5 tRNA(Pro), cytoplasmic + 26 tRNA(Ser), cytoplasmic + 7 tRNA(Thr), cytoplasmic + 17 tRNA(Asp), cytoplasmic + 9 s_1583 + 24 s_1591 + KLMA 60232 peptide in the cytoplasm. r_KLMA_60232_peptide_translation, no gene assigned.
- 1091 ATP + 2182 H2O + 1091 GTP + 30 Val-tRNA(Val) + 36 Ile-tRNA(Ile) + 33 Leu-tRNA(Leu) + 7 Trp-tRNA(Trp) + 14 Met-tRNA(Met) + 5 Cys-tRNA(Cys) + 10 His-tRNA(His) + 17 Tyr-tRNA(Tyr) + 34 Ala-tRNA(Ala) + 21 Asn-tRNA(Asn) + 24 Gln-tRNA(Gln) + 74 Gly-tRNA(Gly) + 24 Lys-tRNA(Lys) + 19 Phe-tRNA(Phe) + 25 Pro-tRNA(Pro) + 29 Ser-tRNA(Ser) + 28 Thr-tRNA(Thr) + 34 Asp-tRNA(Asp) + 49 s_0428 + 32 s_0748 -> 2182 H+ + 1091 ADP + 2182 phosphate + 1091 GDP + 30 tRNA(Val), cytoplasmic + 36 tRNA(Ile), cytoplasmic + 33 tRNA(Leu), cytoplasmic + 7 tRNA(Trp), cytoplasmic + 14 tRNA(Met), cytoplasmic + 5 tRNA(Cys), cytoplasmic + 10 tRNA(His), cytoplasmic + 17 tRNA(Tyr), cytoplasmic + 34 tRNA(Ala), cytoplasmic + 21 tRNA(Asn), cytoplasmic + 24 tRNA(Gln), cytoplasmic + 74 tRNA(Gly), cytoplasmic + 24 tRNA(Lys), cytoplasmic + 19 tRNA(Phe), cytoplasmic + 25 tRNA(Pro), cytoplasmic + 29 tRNA(Ser), cytoplasmic + 28 tRNA(Thr), cytoplasmic + 34 tRNA(Asp), cytoplasmic + 49 s_1583 + 32 s_1591 + KLMA 60235 peptide in the cytoplasm. r_KLMA_60235_peptide_translation, no gene assigned.
- 1965 ATP + 3930 H2O + 1965 GTP + 57 Val-tRNA(Val) + 44 Ile-tRNA(Ile) + 94 Leu-tRNA(Leu) + 4 Trp-tRNA(Trp) + 22 Met-tRNA(Met) + 3 Cys-tRNA(Cys) + 14 His-tRNA(His) + 22 Tyr-tRNA(Tyr) + 70 Ala-tRNA(Ala) + 47 Asn-tRNA(Asn) + 39 Gln-tRNA(Gln) + 54 Gly-tRNA(Gly) + 113 Lys-tRNA(Lys) + 41 Phe-tRNA(Phe) + 34 Pro-tRNA(Pro) + 78 Ser-tRNA(Ser) + 44 Thr-tRNA(Thr) + 64 Asp-tRNA(Asp) + 56 s_0428 + 82 s_0748 -> 3930 H+ + 1965 ADP + 3930 phosphate + 1965 GDP + 57 tRNA(Val), cytoplasmic + 44 tRNA(Ile), cytoplasmic + 94 tRNA(Leu), cytoplasmic + 4 tRNA(Trp), cytoplasmic + 22 tRNA(Met), cytoplasmic + 3 tRNA(Cys), cytoplasmic + 14 tRNA(His), cytoplasmic + 22 tRNA(Tyr), cytoplasmic + 70 tRNA(Ala), cytoplasmic + 47 tRNA(Asn), cytoplasmic + 39 tRNA(Gln), cytoplasmic + 54 tRNA(Gly), cytoplasmic + 113 tRNA(Lys), cytoplasmic + 41 tRNA(Phe), cytoplasmic + 34 tRNA(Pro), cytoplasmic + 78 tRNA(Ser), cytoplasmic + 44 tRNA(Thr), cytoplasmic + 64 tRNA(Asp), cytoplasmic + 56 s_1583 + 82 s_1591 + KLMA 60277 peptide in the cytoplasm. r_KLMA_60277_peptide_translation, no gene assigned.
- 237 ATP + 474 H2O + 237 GTP + 11 Val-tRNA(Val) + 14 Ile-tRNA(Ile) + 6 Leu-tRNA(Leu) + Trp-tRNA(Trp) + 3 Met-tRNA(Met) + 4 His-tRNA(His) + 2 Tyr-tRNA(Tyr) + 7 Ala-tRNA(Ala) + 5 Asn-tRNA(Asn) + 6 Gln-tRNA(Gln) + 4 Gly-tRNA(Gly) + 15 Lys-tRNA(Lys) + Phe-tRNA(Phe) + 5 Pro-tRNA(Pro) + 5 Ser-tRNA(Ser) + 10 Thr-tRNA(Thr) + 3 Asp-tRNA(Asp) + 6 s_0428 + 10 s_0748 -> 474 H+ + 237 ADP + 474 phosphate + 237 GDP + 11 tRNA(Val), cytoplasmic + 14 tRNA(Ile), cytoplasmic + 6 tRNA(Leu), cytoplasmic + tRNA(Trp), cytoplasmic + 3 tRNA(Met), cytoplasmic + 4 tRNA(His), cytoplasmic + 2 tRNA(Tyr), cytoplasmic + 7 tRNA(Ala), cytoplasmic + 5 tRNA(Asn), cytoplasmic + 6 tRNA(Gln), cytoplasmic + 4 tRNA(Gly), cytoplasmic + 15 tRNA(Lys), cytoplasmic + tRNA(Phe), cytoplasmic + 5 tRNA(Pro), cytoplasmic + 5 tRNA(Ser), cytoplasmic + 10 tRNA(Thr), cytoplasmic + 3 tRNA(Asp), cytoplasmic + 6 s_1583 + 10 s_1591 + KLMA 60313 peptide in the cytoplasm. r_KLMA_60313_peptide_translation, no gene assigned.
- 1367 ATP + 2734 H2O + 1367 GTP + 42 Val-tRNA(Val) + 31 Ile-tRNA(Ile) + 48 Leu-tRNA(Leu) + 3 Trp-tRNA(Trp) + 13 Met-tRNA(Met) + 5 Cys-tRNA(Cys) + 8 His-tRNA(His) + 11 Tyr-tRNA(Tyr) + 52 Ala-tRNA(Ala) + 27 Asn-tRNA(Asn) + 20 Gln-tRNA(Gln) + 36 Gly-tRNA(Gly) + 77 Lys-tRNA(Lys) + 27 Phe-tRNA(Phe) + 21 Pro-tRNA(Pro) + 50 Ser-tRNA(Ser) + 29 Thr-tRNA(Thr) + 41 Asp-tRNA(Asp) + 52 s_0428 + 90 s_0748 -> 2734 H+ + 1367 ADP + 2734 phosphate + 1367 GDP + 42 tRNA(Val), cytoplasmic + 31 tRNA(Ile), cytoplasmic + 48 tRNA(Leu), cytoplasmic + 3 tRNA(Trp), cytoplasmic + 13 tRNA(Met), cytoplasmic + 5 tRNA(Cys), cytoplasmic + 8 tRNA(His), cytoplasmic + 11 tRNA(Tyr), cytoplasmic + 52 tRNA(Ala), cytoplasmic + 27 tRNA(Asn), cytoplasmic + 20 tRNA(Gln), cytoplasmic + 36 tRNA(Gly), cytoplasmic + 77 tRNA(Lys), cytoplasmic + 27 tRNA(Phe), cytoplasmic + 21 tRNA(Pro), cytoplasmic + 50 tRNA(Ser), cytoplasmic + 29 tRNA(Thr), cytoplasmic + 41 tRNA(Asp), cytoplasmic + 52 s_1583 + 90 s_1591 + KLMA 60396 peptide in the cytoplasm. r_KLMA_60396_peptide_translation, no gene assigned.
- 533 ATP + 1066 H2O + 533 GTP + 16 Val-tRNA(Val) + 19 Ile-tRNA(Ile) + 27 Leu-tRNA(Leu) + 3 Trp-tRNA(Trp) + 7 Met-tRNA(Met) + 5 His-tRNA(His) + 15 Tyr-tRNA(Tyr) + 20 Ala-tRNA(Ala) + 21 Asn-tRNA(Asn) + 8 Gln-tRNA(Gln) + 18 Gly-tRNA(Gly) + 17 Lys-tRNA(Lys) + 7 Phe-tRNA(Phe) + 10 Pro-tRNA(Pro) + 18 Ser-tRNA(Ser) + 12 Thr-tRNA(Thr) + 18 Asp-tRNA(Asp) + 10 s_0428 + 15 s_0748 -> 1066 H+ + 533 ADP + 1066 phosphate + 533 GDP + 16 tRNA(Val), cytoplasmic + 19 tRNA(Ile), cytoplasmic + 27 tRNA(Leu), cytoplasmic + 3 tRNA(Trp), cytoplasmic + 7 tRNA(Met), cytoplasmic + 5 tRNA(His), cytoplasmic + 15 tRNA(Tyr), cytoplasmic + 20 tRNA(Ala), cytoplasmic + 21 tRNA(Asn), cytoplasmic + 8 tRNA(Gln), cytoplasmic + 18 tRNA(Gly), cytoplasmic + 17 tRNA(Lys), cytoplasmic + 7 tRNA(Phe), cytoplasmic + 10 tRNA(Pro), cytoplasmic + 18 tRNA(Ser), cytoplasmic + 12 tRNA(Thr), cytoplasmic + 18 tRNA(Asp), cytoplasmic + 10 s_1583 + 15 s_1591 + KLMA 60407 peptide in the cytoplasm. r_KLMA_60407_peptide_translation, no gene assigned.
- 533 ATP + 1066 H2O + 533 GTP + 14 Val-tRNA(Val) + 15 Ile-tRNA(Ile) + 38 Leu-tRNA(Leu) + 2 Trp-tRNA(Trp) + 6 Met-tRNA(Met) + 2 Cys-tRNA(Cys) + 3 His-tRNA(His) + 14 Tyr-tRNA(Tyr) + 16 Ala-tRNA(Ala) + 12 Asn-tRNA(Asn) + 9 Gln-tRNA(Gln) + 9 Gly-tRNA(Gly) + 24 Lys-tRNA(Lys) + 15 Phe-tRNA(Phe) + 7 Pro-tRNA(Pro) + 24 Ser-tRNA(Ser) + 11 Thr-tRNA(Thr) + 14 Asp-tRNA(Asp) + 4 s_0428 + 27 s_0748 -> 1066 H+ + 533 ADP + 1066 phosphate + 533 GDP + 14 tRNA(Val), cytoplasmic + 15 tRNA(Ile), cytoplasmic + 38 tRNA(Leu), cytoplasmic + 2 tRNA(Trp), cytoplasmic + 6 tRNA(Met), cytoplasmic + 2 tRNA(Cys), cytoplasmic + 3 tRNA(His), cytoplasmic + 14 tRNA(Tyr), cytoplasmic + 16 tRNA(Ala), cytoplasmic + 12 tRNA(Asn), cytoplasmic + 9 tRNA(Gln), cytoplasmic + 9 tRNA(Gly), cytoplasmic + 24 tRNA(Lys), cytoplasmic + 15 tRNA(Phe), cytoplasmic + 7 tRNA(Pro), cytoplasmic + 24 tRNA(Ser), cytoplasmic + 11 tRNA(Thr), cytoplasmic + 14 tRNA(Asp), cytoplasmic + 4 s_1583 + 27 s_1591 + KLMA 60411 peptide in the cytoplasm. r_KLMA_60411_peptide_translation, no gene assigned.
- 1017 ATP + 2034 H2O + 1017 GTP + 32 Val-tRNA(Val) + 28 Ile-tRNA(Ile) + 68 Leu-tRNA(Leu) + 2 Trp-tRNA(Trp) + 12 Met-tRNA(Met) + 4 Cys-tRNA(Cys) + 16 His-tRNA(His) + 26 Tyr-tRNA(Tyr) + 23 Ala-tRNA(Ala) + 25 Asn-tRNA(Asn) + 23 Gln-tRNA(Gln) + 12 Gly-tRNA(Gly) + 39 Lys-tRNA(Lys) + 17 Phe-tRNA(Phe) + 15 Pro-tRNA(Pro) + 45 Ser-tRNA(Ser) + 28 Thr-tRNA(Thr) + 41 Asp-tRNA(Asp) + 21 s_0428 + 31 s_0748 -> 2034 H+ + 1017 ADP + 2034 phosphate + 1017 GDP + 32 tRNA(Val), cytoplasmic + 28 tRNA(Ile), cytoplasmic + 68 tRNA(Leu), cytoplasmic + 2 tRNA(Trp), cytoplasmic + 12 tRNA(Met), cytoplasmic + 4 tRNA(Cys), cytoplasmic + 16 tRNA(His), cytoplasmic + 26 tRNA(Tyr), cytoplasmic + 23 tRNA(Ala), cytoplasmic + 25 tRNA(Asn), cytoplasmic + 23 tRNA(Gln), cytoplasmic + 12 tRNA(Gly), cytoplasmic + 39 tRNA(Lys), cytoplasmic + 17 tRNA(Phe), cytoplasmic + 15 tRNA(Pro), cytoplasmic + 45 tRNA(Ser), cytoplasmic + 28 tRNA(Thr), cytoplasmic + 41 tRNA(Asp), cytoplasmic + 21 s_1583 + 31 s_1591 + KLMA 60430 peptide in the cytoplasm. r_KLMA_60430_peptide_translation, no gene assigned.
- 457 ATP + 914 H2O + 457 GTP + 21 Val-tRNA(Val) + 20 Ile-tRNA(Ile) + 14 Leu-tRNA(Leu) + Trp-tRNA(Trp) + 5 Met-tRNA(Met) + Cys-tRNA(Cys) + 3 His-tRNA(His) + 4 Tyr-tRNA(Tyr) + 25 Ala-tRNA(Ala) + 13 Asn-tRNA(Asn) + 11 Gln-tRNA(Gln) + 10 Gly-tRNA(Gly) + 16 Lys-tRNA(Lys) + 6 Phe-tRNA(Phe) + 8 Pro-tRNA(Pro) + 10 Ser-tRNA(Ser) + 13 Thr-tRNA(Thr) + 10 Asp-tRNA(Asp) + 16 s_0428 + 21 s_0748 -> 914 H+ + 457 ADP + 914 phosphate + 457 GDP + 21 tRNA(Val), cytoplasmic + 20 tRNA(Ile), cytoplasmic + 14 tRNA(Leu), cytoplasmic + tRNA(Trp), cytoplasmic + 5 tRNA(Met), cytoplasmic + tRNA(Cys), cytoplasmic + 3 tRNA(His), cytoplasmic + 4 tRNA(Tyr), cytoplasmic + 25 tRNA(Ala), cytoplasmic + 13 tRNA(Asn), cytoplasmic + 11 tRNA(Gln), cytoplasmic + 10 tRNA(Gly), cytoplasmic + 16 tRNA(Lys), cytoplasmic + 6 tRNA(Phe), cytoplasmic + 8 tRNA(Pro), cytoplasmic + 10 tRNA(Ser), cytoplasmic + 13 tRNA(Thr), cytoplasmic + 10 tRNA(Asp), cytoplasmic + 16 s_1583 + 21 s_1591 + KLMA 60438 peptide in the cytoplasm. r_KLMA_60438_peptide_translation, no gene assigned.
- 211 ATP + 422 H2O + 211 GTP + 6 Val-tRNA(Val) + 3 Ile-tRNA(Ile) + 9 Leu-tRNA(Leu) + Trp-tRNA(Trp) + 3 Met-tRNA(Met) + His-tRNA(His) + Tyr-tRNA(Tyr) + 27 Ala-tRNA(Ala) + 2 Asn-tRNA(Asn) + 9 Gly-tRNA(Gly) + 5 Lys-tRNA(Lys) + 4 Phe-tRNA(Phe) + 2 Pro-tRNA(Pro) + 8 Ser-tRNA(Ser) + 3 Thr-tRNA(Thr) + 10 Asp-tRNA(Asp) + 11 s_0748 -> 422 H+ + 211 ADP + 422 phosphate + 211 GDP + 6 tRNA(Val), cytoplasmic + 3 tRNA(Ile), cytoplasmic + 9 tRNA(Leu), cytoplasmic + tRNA(Trp), cytoplasmic + 3 tRNA(Met), cytoplasmic + tRNA(His), cytoplasmic + tRNA(Tyr), cytoplasmic + 27 tRNA(Ala), cytoplasmic + 2 tRNA(Asn), cytoplasmic + 9 tRNA(Gly), cytoplasmic + 5 tRNA(Lys), cytoplasmic + 4 tRNA(Phe), cytoplasmic + 2 tRNA(Pro), cytoplasmic + 8 tRNA(Ser), cytoplasmic + 3 tRNA(Thr), cytoplasmic + 10 tRNA(Asp), cytoplasmic + 11 s_1591 + KLMA 60491 peptide in the cytoplasm. r_KLMA_60491_peptide_translation, no gene assigned.
- 243 ATP + 486 H2O + 243 GTP + 7 Val-tRNA(Val) + 6 Ile-tRNA(Ile) + 13 Leu-tRNA(Leu) + 2 Met-tRNA(Met) + 4 Tyr-tRNA(Tyr) + 12 Ala-tRNA(Ala) + 4 Asn-tRNA(Asn) + 11 Gln-tRNA(Gln) + 2 Gly-tRNA(Gly) + 21 Lys-tRNA(Lys) + 2 Phe-tRNA(Phe) + 4 Pro-tRNA(Pro) + 5 Ser-tRNA(Ser) + 6 Thr-tRNA(Thr) + Asp-tRNA(Asp) + 12 s_0428 + 9 s_0748 -> 486 H+ + 243 ADP + 486 phosphate + 243 GDP + 7 tRNA(Val), cytoplasmic + 6 tRNA(Ile), cytoplasmic + 13 tRNA(Leu), cytoplasmic + 2 tRNA(Met), cytoplasmic + 4 tRNA(Tyr), cytoplasmic + 12 tRNA(Ala), cytoplasmic + 4 tRNA(Asn), cytoplasmic + 11 tRNA(Gln), cytoplasmic + 2 tRNA(Gly), cytoplasmic + 21 tRNA(Lys), cytoplasmic + 2 tRNA(Phe), cytoplasmic + 4 tRNA(Pro), cytoplasmic + 5 tRNA(Ser), cytoplasmic + 6 tRNA(Thr), cytoplasmic + tRNA(Asp), cytoplasmic + 12 s_1583 + 9 s_1591 + KLMA 60504 peptide in the cytoplasm. r_KLMA_60504_peptide_translation, no gene assigned.
- 401 ATP + 802 H2O + 401 GTP + 21 Val-tRNA(Val) + 5 Ile-tRNA(Ile) + 19 Leu-tRNA(Leu) + Trp-tRNA(Trp) + 3 Met-tRNA(Met) + 5 His-tRNA(His) + 10 Tyr-tRNA(Tyr) + 22 Ala-tRNA(Ala) + 5 Asn-tRNA(Asn) + 2 Gln-tRNA(Gln) + 14 Gly-tRNA(Gly) + 28 Lys-tRNA(Lys) + 8 Phe-tRNA(Phe) + 8 Pro-tRNA(Pro) + 12 Ser-tRNA(Ser) + 6 Thr-tRNA(Thr) + 4 Asp-tRNA(Asp) + 16 s_0428 + 11 s_0748 -> 802 H+ + 401 ADP + 802 phosphate + 401 GDP + 21 tRNA(Val), cytoplasmic + 5 tRNA(Ile), cytoplasmic + 19 tRNA(Leu), cytoplasmic + tRNA(Trp), cytoplasmic + 3 tRNA(Met), cytoplasmic + 5 tRNA(His), cytoplasmic + 10 tRNA(Tyr), cytoplasmic + 22 tRNA(Ala), cytoplasmic + 5 tRNA(Asn), cytoplasmic + 2 tRNA(Gln), cytoplasmic + 14 tRNA(Gly), cytoplasmic + 28 tRNA(Lys), cytoplasmic + 8 tRNA(Phe), cytoplasmic + 8 tRNA(Pro), cytoplasmic + 12 tRNA(Ser), cytoplasmic + 6 tRNA(Thr), cytoplasmic + 4 tRNA(Asp), cytoplasmic + 16 s_1583 + 11 s_1591 + KLMA 60532 peptide in the cytoplasm. r_KLMA_60532_peptide_translation, no gene assigned.
- 385 ATP + 770 H2O + 385 GTP + 27 Val-tRNA(Val) + 18 Ile-tRNA(Ile) + 10 Leu-tRNA(Leu) + 2 Met-tRNA(Met) + Cys-tRNA(Cys) + 4 His-tRNA(His) + 6 Tyr-tRNA(Tyr) + 6 Ala-tRNA(Ala) + 12 Asn-tRNA(Asn) + 8 Gln-tRNA(Gln) + 12 Gly-tRNA(Gly) + 20 Lys-tRNA(Lys) + 6 Phe-tRNA(Phe) + 4 Pro-tRNA(Pro) + 9 Ser-tRNA(Ser) + 13 Thr-tRNA(Thr) + 10 Asp-tRNA(Asp) + 12 s_0428 + 12 s_0748 -> 770 H+ + 385 ADP + 770 phosphate + 385 GDP + 27 tRNA(Val), cytoplasmic + 18 tRNA(Ile), cytoplasmic + 10 tRNA(Leu), cytoplasmic + 2 tRNA(Met), cytoplasmic + tRNA(Cys), cytoplasmic + 4 tRNA(His), cytoplasmic + 6 tRNA(Tyr), cytoplasmic + 6 tRNA(Ala), cytoplasmic + 12 tRNA(Asn), cytoplasmic + 8 tRNA(Gln), cytoplasmic + 12 tRNA(Gly), cytoplasmic + 20 tRNA(Lys), cytoplasmic + 6 tRNA(Phe), cytoplasmic + 4 tRNA(Pro), cytoplasmic + 9 tRNA(Ser), cytoplasmic + 13 tRNA(Thr), cytoplasmic + 10 tRNA(Asp), cytoplasmic + 12 s_1583 + 12 s_1591 + KLMA 60540 peptide in the cytoplasm. r_KLMA_60540_peptide_translation, no gene assigned.
- 443 ATP + 886 H2O + 443 GTP + 12 Val-tRNA(Val) + 13 Ile-tRNA(Ile) + 15 Leu-tRNA(Leu) + 2 Trp-tRNA(Trp) + 6 Met-tRNA(Met) + 3 Cys-tRNA(Cys) + 5 His-tRNA(His) + 9 Tyr-tRNA(Tyr) + 19 Ala-tRNA(Ala) + 9 Asn-tRNA(Asn) + 7 Gln-tRNA(Gln) + 13 Gly-tRNA(Gly) + 24 Lys-tRNA(Lys) + 10 Phe-tRNA(Phe) + 10 Pro-tRNA(Pro) + 11 Ser-tRNA(Ser) + 8 Thr-tRNA(Thr) + 10 Asp-tRNA(Asp) + 22 s_0428 + 13 s_0748 -> 886 H+ + 443 ADP + 886 phosphate + 443 GDP + 12 tRNA(Val), cytoplasmic + 13 tRNA(Ile), cytoplasmic + 15 tRNA(Leu), cytoplasmic + 2 tRNA(Trp), cytoplasmic + 6 tRNA(Met), cytoplasmic + 3 tRNA(Cys), cytoplasmic + 5 tRNA(His), cytoplasmic + 9 tRNA(Tyr), cytoplasmic + 19 tRNA(Ala), cytoplasmic + 9 tRNA(Asn), cytoplasmic + 7 tRNA(Gln), cytoplasmic + 13 tRNA(Gly), cytoplasmic + 24 tRNA(Lys), cytoplasmic + 10 tRNA(Phe), cytoplasmic + 10 tRNA(Pro), cytoplasmic + 11 tRNA(Ser), cytoplasmic + 8 tRNA(Thr), cytoplasmic + 10 tRNA(Asp), cytoplasmic + 22 s_1583 + 13 s_1591 + KLMA 70037 peptide in the cytoplasm. r_KLMA_70037_peptide_translation, no gene assigned.
- 337 ATP + 674 H2O + 337 GTP + 14 Val-tRNA(Val) + 5 Ile-tRNA(Ile) + 16 Leu-tRNA(Leu) + 3 Met-tRNA(Met) + 2 Cys-tRNA(Cys) + 5 His-tRNA(His) + 9 Tyr-tRNA(Tyr) + 12 Ala-tRNA(Ala) + 6 Asn-tRNA(Asn) + 13 Gln-tRNA(Gln) + 7 Gly-tRNA(Gly) + 18 Lys-tRNA(Lys) + 2 Phe-tRNA(Phe) + 5 Pro-tRNA(Pro) + 8 Ser-tRNA(Ser) + 12 Thr-tRNA(Thr) + 8 Asp-tRNA(Asp) + 8 s_0428 + 15 s_0748 -> 674 H+ + 337 ADP + 674 phosphate + 337 GDP + 14 tRNA(Val), cytoplasmic + 5 tRNA(Ile), cytoplasmic + 16 tRNA(Leu), cytoplasmic + 3 tRNA(Met), cytoplasmic + 2 tRNA(Cys), cytoplasmic + 5 tRNA(His), cytoplasmic + 9 tRNA(Tyr), cytoplasmic + 12 tRNA(Ala), cytoplasmic + 6 tRNA(Asn), cytoplasmic + 13 tRNA(Gln), cytoplasmic + 7 tRNA(Gly), cytoplasmic + 18 tRNA(Lys), cytoplasmic + 2 tRNA(Phe), cytoplasmic + 5 tRNA(Pro), cytoplasmic + 8 tRNA(Ser), cytoplasmic + 12 tRNA(Thr), cytoplasmic + 8 tRNA(Asp), cytoplasmic + 8 s_1583 + 15 s_1591 + KLMA 70039 peptide in the cytoplasm. r_KLMA_70039_peptide_translation, no gene assigned.
- 291 ATP + 582 H2O + 291 GTP + 5 Val-tRNA(Val) + 6 Ile-tRNA(Ile) + 12 Leu-tRNA(Leu) + 3 Met-tRNA(Met) + 3 His-tRNA(His) + 4 Tyr-tRNA(Tyr) + 8 Ala-tRNA(Ala) + 4 Asn-tRNA(Asn) + 9 Gln-tRNA(Gln) + 5 Gly-tRNA(Gly) + 35 Lys-tRNA(Lys) + 2 Phe-tRNA(Phe) + 4 Pro-tRNA(Pro) + 2 Ser-tRNA(Ser) + 6 Thr-tRNA(Thr) + 6 Asp-tRNA(Asp) + 13 s_0428 + 18 s_0748 -> 582 H+ + 291 ADP + 582 phosphate + 291 GDP + 5 tRNA(Val), cytoplasmic + 6 tRNA(Ile), cytoplasmic + 12 tRNA(Leu), cytoplasmic + 3 tRNA(Met), cytoplasmic + 3 tRNA(His), cytoplasmic + 4 tRNA(Tyr), cytoplasmic + 8 tRNA(Ala), cytoplasmic + 4 tRNA(Asn), cytoplasmic + 9 tRNA(Gln), cytoplasmic + 5 tRNA(Gly), cytoplasmic + 35 tRNA(Lys), cytoplasmic + 2 tRNA(Phe), cytoplasmic + 4 tRNA(Pro), cytoplasmic + 2 tRNA(Ser), cytoplasmic + 6 tRNA(Thr), cytoplasmic + 6 tRNA(Asp), cytoplasmic + 13 s_1583 + 18 s_1591 + KLMA 70047 peptide in the cytoplasm. r_KLMA_70047_peptide_translation, no gene assigned.
- 151 ATP + 302 H2O + 151 GTP + 2 Val-tRNA(Val) + 7 Ile-tRNA(Ile) + 4 Leu-tRNA(Leu) + Trp-tRNA(Trp) + 4 Met-tRNA(Met) + Cys-tRNA(Cys) + 3 His-tRNA(His) + 4 Tyr-tRNA(Tyr) + 2 Ala-tRNA(Ala) + 4 Asn-tRNA(Asn) + 2 Gln-tRNA(Gln) + 7 Gly-tRNA(Gly) + 6 Lys-tRNA(Lys) + 5 Phe-tRNA(Phe) + Pro-tRNA(Pro) + 8 Ser-tRNA(Ser) + 3 Asp-tRNA(Asp) + 9 s_0428 + 2 s_0748 -> 302 H+ + 151 ADP + 302 phosphate + 151 GDP + 2 tRNA(Val), cytoplasmic + 7 tRNA(Ile), cytoplasmic + 4 tRNA(Leu), cytoplasmic + tRNA(Trp), cytoplasmic + 4 tRNA(Met), cytoplasmic + tRNA(Cys), cytoplasmic + 3 tRNA(His), cytoplasmic + 4 tRNA(Tyr), cytoplasmic + 2 tRNA(Ala), cytoplasmic + 4 tRNA(Asn), cytoplasmic + 2 tRNA(Gln), cytoplasmic + 7 tRNA(Gly), cytoplasmic + 6 tRNA(Lys), cytoplasmic + 5 tRNA(Phe), cytoplasmic + tRNA(Pro), cytoplasmic + 8 tRNA(Ser), cytoplasmic + 3 tRNA(Asp), cytoplasmic + 9 s_1583 + 2 s_1591 + KLMA 70068 peptide in the cytoplasm. r_KLMA_70068_peptide_translation, no gene assigned.
- 811 ATP + 1622 H2O + 811 GTP + 16 Val-tRNA(Val) + 20 Ile-tRNA(Ile) + 37 Leu-tRNA(Leu) + Trp-tRNA(Trp) + 12 Met-tRNA(Met) + 8 Cys-tRNA(Cys) + 15 His-tRNA(His) + 15 Tyr-tRNA(Tyr) + 21 Ala-tRNA(Ala) + 21 Asn-tRNA(Asn) + 18 Gln-tRNA(Gln) + 13 Gly-tRNA(Gly) + 25 Lys-tRNA(Lys) + 13 Phe-tRNA(Phe) + 13 Pro-tRNA(Pro) + 47 Ser-tRNA(Ser) + 17 Thr-tRNA(Thr) + 31 Asp-tRNA(Asp) + 31 s_0428 + 31 s_0748 -> 1622 H+ + 811 ADP + 1622 phosphate + 811 GDP + 16 tRNA(Val), cytoplasmic + 20 tRNA(Ile), cytoplasmic + 37 tRNA(Leu), cytoplasmic + tRNA(Trp), cytoplasmic + 12 tRNA(Met), cytoplasmic + 8 tRNA(Cys), cytoplasmic + 15 tRNA(His), cytoplasmic + 15 tRNA(Tyr), cytoplasmic + 21 tRNA(Ala), cytoplasmic + 21 tRNA(Asn), cytoplasmic + 18 tRNA(Gln), cytoplasmic + 13 tRNA(Gly), cytoplasmic + 25 tRNA(Lys), cytoplasmic + 13 tRNA(Phe), cytoplasmic + 13 tRNA(Pro), cytoplasmic + 47 tRNA(Ser), cytoplasmic + 17 tRNA(Thr), cytoplasmic + 31 tRNA(Asp), cytoplasmic + 31 s_1583 + 31 s_1591 + KLMA 70070 peptide in the cytoplasm. r_KLMA_70070_peptide_translation, no gene assigned.
- 483 ATP + 966 H2O + 483 GTP + 14 Val-tRNA(Val) + 15 Ile-tRNA(Ile) + 16 Leu-tRNA(Leu) + Trp-tRNA(Trp) + 4 Met-tRNA(Met) + 2 Cys-tRNA(Cys) + 7 His-tRNA(His) + 14 Tyr-tRNA(Tyr) + 19 Ala-tRNA(Ala) + 15 Asn-tRNA(Asn) + 7 Gln-tRNA(Gln) + 19 Gly-tRNA(Gly) + 17 Lys-tRNA(Lys) + 12 Phe-tRNA(Phe) + 7 Pro-tRNA(Pro) + 16 Ser-tRNA(Ser) + 11 Thr-tRNA(Thr) + 17 Asp-tRNA(Asp) + 12 s_0428 + 16 s_0748 -> 966 H+ + 483 ADP + 966 phosphate + 483 GDP + 14 tRNA(Val), cytoplasmic + 15 tRNA(Ile), cytoplasmic + 16 tRNA(Leu), cytoplasmic + tRNA(Trp), cytoplasmic + 4 tRNA(Met), cytoplasmic + 2 tRNA(Cys), cytoplasmic + 7 tRNA(His), cytoplasmic + 14 tRNA(Tyr), cytoplasmic + 19 tRNA(Ala), cytoplasmic + 15 tRNA(Asn), cytoplasmic + 7 tRNA(Gln), cytoplasmic + 19 tRNA(Gly), cytoplasmic + 17 tRNA(Lys), cytoplasmic + 12 tRNA(Phe), cytoplasmic + 7 tRNA(Pro), cytoplasmic + 16 tRNA(Ser), cytoplasmic + 11 tRNA(Thr), cytoplasmic + 17 tRNA(Asp), cytoplasmic + 12 s_1583 + 16 s_1591 + KLMA 70092 peptide in the cytoplasm. r_KLMA_70092_peptide_translation, no gene assigned.
- 263 ATP + 526 H2O + 263 GTP + 11 Val-tRNA(Val) + 8 Ile-tRNA(Ile) + 8 Leu-tRNA(Leu) + Trp-tRNA(Trp) + 4 Met-tRNA(Met) + 7 His-tRNA(His) + 2 Tyr-tRNA(Tyr) + 11 Ala-tRNA(Ala) + 8 Asn-tRNA(Asn) + Gln-tRNA(Gln) + 7 Gly-tRNA(Gly) + 19 Lys-tRNA(Lys) + 4 Phe-tRNA(Phe) + 4 Pro-tRNA(Pro) + 10 Ser-tRNA(Ser) + 6 Thr-tRNA(Thr) + 4 Asp-tRNA(Asp) + 11 s_0428 + 5 s_0748 -> 526 H+ + 263 ADP + 526 phosphate + 263 GDP + 11 tRNA(Val), cytoplasmic + 8 tRNA(Ile), cytoplasmic + 8 tRNA(Leu), cytoplasmic + tRNA(Trp), cytoplasmic + 4 tRNA(Met), cytoplasmic + 7 tRNA(His), cytoplasmic + 2 tRNA(Tyr), cytoplasmic + 11 tRNA(Ala), cytoplasmic + 8 tRNA(Asn), cytoplasmic + tRNA(Gln), cytoplasmic + 7 tRNA(Gly), cytoplasmic + 19 tRNA(Lys), cytoplasmic + 4 tRNA(Phe), cytoplasmic + 4 tRNA(Pro), cytoplasmic + 10 tRNA(Ser), cytoplasmic + 6 tRNA(Thr), cytoplasmic + 4 tRNA(Asp), cytoplasmic + 11 s_1583 + 5 s_1591 + KLMA 70149 peptide in the cytoplasm. r_KLMA_70149_peptide_translation, no gene assigned.
- 277 ATP + 554 H2O + 277 GTP + 13 Val-tRNA(Val) + 6 Ile-tRNA(Ile) + 9 Leu-tRNA(Leu) + 2 Trp-tRNA(Trp) + 8 Met-tRNA(Met) + 2 Cys-tRNA(Cys) + 3 Tyr-tRNA(Tyr) + 15 Ala-tRNA(Ala) + 8 Asn-tRNA(Asn) + 2 Gln-tRNA(Gln) + 17 Gly-tRNA(Gly) + 12 Lys-tRNA(Lys) + 2 Phe-tRNA(Phe) + 7 Pro-tRNA(Pro) + 10 Ser-tRNA(Ser) + 4 Thr-tRNA(Thr) + 5 Asp-tRNA(Asp) + 9 s_0428 + 4 s_0748 -> 554 H+ + 277 ADP + 554 phosphate + 277 GDP + 13 tRNA(Val), cytoplasmic + 6 tRNA(Ile), cytoplasmic + 9 tRNA(Leu), cytoplasmic + 2 tRNA(Trp), cytoplasmic + 8 tRNA(Met), cytoplasmic + 2 tRNA(Cys), cytoplasmic + 3 tRNA(Tyr), cytoplasmic + 15 tRNA(Ala), cytoplasmic + 8 tRNA(Asn), cytoplasmic + 2 tRNA(Gln), cytoplasmic + 17 tRNA(Gly), cytoplasmic + 12 tRNA(Lys), cytoplasmic + 2 tRNA(Phe), cytoplasmic + 7 tRNA(Pro), cytoplasmic + 10 tRNA(Ser), cytoplasmic + 4 tRNA(Thr), cytoplasmic + 5 tRNA(Asp), cytoplasmic + 9 s_1583 + 4 s_1591 + KLMA 70155 peptide in the cytoplasm. r_KLMA_70155_peptide_translation, no gene assigned.